# Terpenoid backbone biosynthesis - Actinoplanes sp. L3-i22
KEGG pathway actl00900
Organism: Actinoplanes sp. L3-i22 (Prokaryotes > Bacteria > Actinomycetota > Actinoplanes)
The steps and any description are KEGG's general ones. This genome's genes are matched to them by orthology.
Only part of this genome's gene assignments is listed here.
Class: Metabolism > Metabolism of terpenoids and polyketides

## C5 isoprenoid biosynthesis, non-mevalonate pathway (module M00096, complete in this genome)
1. D-Glyceraldehyde 3-phosphate + Pyruvate <=> 1-Deoxy-D-xylulose 5-phosphate. Pyruvate + D-Glyceraldehyde 3-phosphate <=> 1-Deoxy-D-xylulose 5-phosphate + CO2 (R05636, EC 2.2.1.7). Catalysed by 1-deoxy-D-xylulose-5-phosphate synthase: dxs (L3i22_094170).
2. 1-Deoxy-D-xylulose 5-phosphate => 2-C-Methyl-D-erythritol 4-phosphate. 2-C-Methyl-D-erythritol 4-phosphate + NADP+ <=> 1-Deoxy-D-xylulose 5-phosphate + NADPH + H+ (R05688, EC 1.1.1.267). Catalysed by 1-deoxy-D-xylulose-5-phosphate reductoisomerase: dxr (L3i22_095700).
3. 2-C-Methyl-D-erythritol 4-phosphate => 4-(Cytidine 5'-diphospho)-2-C-methyl-D-erythritol. 2-C-Methyl-D-erythritol 4-phosphate + CTP <=> 4-(Cytidine 5'-diphospho)-2-C-methyl-D-erythritol + Diphosphate (R05633, EC 2.7.7.60). Catalysed by 2-C-methyl-D-erythritol 4-phosphate cytidylyltransferase: ispD (L3i22_103700).
4. 4-(Cytidine 5'-diphospho)-2-C-methyl-D-erythritol => 2-Phospho-4-(cytidine 5'-diphospho)-2-C-methyl-D-erythritol. 4-(Cytidine 5'-diphospho)-2-C-methyl-D-erythritol + ATP <=> 2-Phospho-4-(cytidine 5'-diphospho)-2-C-methyl-D-erythritol + ADP (R05634, EC 2.7.1.148). Catalysed by 4-diphosphocytidyl-2-C-methyl-D-erythritol kinase: ispE (L3i22_101270).
5. 2-Phospho-4-(cytidine 5'-diphospho)-2-C-methyl-D-erythritol => 2-C-Methyl-D-erythritol 2,4-cyclodiphosphate. 2-Phospho-4-(cytidine 5'-diphospho)-2-C-methyl-D-erythritol <=> 2-C-Methyl-D-erythritol 2,4-cyclodiphosphate + CMP (R05637, EC 4.6.1.12). Catalysed by 2-C-methyl-D-erythritol 2,4-cyclodiphosphate synthase: ispF (L3i22_103680).
6. 2-C-Methyl-D-erythritol 2,4-cyclodiphosphate => 1-Hydroxy-2-methyl-2-butenyl 4-diphosphate. 2-C-Methyl-D-erythritol 2,4-cyclodiphosphate + 2 Reduced ferredoxin <=> 1-Hydroxy-2-methyl-2-butenyl 4-diphosphate + H2O + 2 Oxidized ferredoxin (R08689, EC 1.17.7.1). Catalysed by (E)-4-hydroxy-3-methylbut-2-enyl-diphosphate synthase: ispG2 (L3i22_095680). Alternatively: 1-Hydroxy-2-methyl-2-butenyl 4-diphosphate + H2O + Oxidized flavodoxin <=> 2-C-Methyl-D-erythritol 2,4-cyclodiphosphate + Reduced flavodoxin (R10859, EC 1.17.7.3). Catalysed by (E)-4-hydroxy-3-methylbut-2-enyl-diphosphate synthase: ispG2.
7. 1-Hydroxy-2-methyl-2-butenyl 4-diphosphate => Isopentenyl diphosphate. 1-Hydroxy-2-methyl-2-butenyl 4-diphosphate + 2 Reduced ferredoxin + 2 H+ <=> Isopentenyl diphosphate + 2 Oxidized ferredoxin + H2O (R05884, EC 1.17.7.4). Catalysed by 4-hydroxy-3-methylbut-2-en-1-yl diphosphate reductase: ispH (L3i22_100280).
8. Isopentenyl diphosphate <=> Dimethylallyl diphosphate (R01123, EC 5.3.3.2). Catalysed by isopentenyl-diphosphate Delta-isomerase: idi (L3i22_001440).

## C10-C20 isoprenoid biosynthesis, bacteria (module M00364, complete in this genome)
1. Dimethylallyl diphosphate + Isopentenyl diphosphate => Geranyl diphosphate. Dimethylallyl diphosphate + Isopentenyl diphosphate <=> Diphosphate + Geranyl diphosphate (R01658, EC 2.5.1.1). Catalysed by geranylgeranyl diphosphate synthase, type I: L3i22_001460, L3i22_016530.
2. Geranyl diphosphate + Isopentenyl diphosphate => trans,trans-Farnesyl diphosphate. Geranyl diphosphate + Isopentenyl diphosphate <=> Diphosphate + trans,trans-Farnesyl diphosphate (R02003, EC 2.5.1.10). Catalysed by geranylgeranyl diphosphate synthase, type I: L3i22_001460, L3i22_016530.
3. trans,trans-Farnesyl diphosphate + Isopentenyl diphosphate => Geranylgeranyl diphosphate. trans,trans-Farnesyl diphosphate + Isopentenyl diphosphate <=> Diphosphate + Geranylgeranyl diphosphate (R02061, EC 2.5.1.29). Catalysed by geranylgeranyl diphosphate synthase, type I: L3i22_001460, L3i22_016530.

## Further reactions
- Acetyl-CoA <=> Acetoacetyl-CoA. 2 Acetyl-CoA <=> CoA + Acetoacetyl-CoA (R00238, EC 2.3.1.16, 2.3.1.9). Catalysed by acetyl-CoA C-acetyltransferase: atoB (L3i22_008060), L3i22_022180, L3i22_027380, atoB (L3i22_078410), atoB (L3i22_084130), atoB (L3i22_084200), atoB (L3i22_084220), L3i22_097450.
- trans-Anhydromevalonate 5-phosphate => Isopentenyl phosphate. trans-Anhydromevalonate 5-phosphate <=> Isopentenyl phosphate + CO2 (R12895, EC 4.1.1.126). Catalysed by flavin prenyltransferase: ubiX (L3i22_001960).
- Geranyl diphosphate + Isopentenyl diphosphate => 2-cis,6-trans-Farnesyl diphosphate. Geranyl diphosphate + Isopentenyl diphosphate <=> 2-cis,6-trans-Farnesyl diphosphate + Diphosphate (R08528, EC 2.5.1.68). Catalysed by short-chain Z-isoprenyl diphosphate synthase: L3i22_059080, uppS (L3i22_100420).
- 2-cis,6-trans-Farnesyl diphosphate => trans,polycis-Polyprenyl diphosphate. 2-cis,6-trans-Farnesyl diphosphate + n Isopentenyl diphosphate <=> n Diphosphate + trans,polycis-Polyprenyl diphosphate (R09731, EC 2.5.1.88). Catalysed by trans,polycis-polyprenyl diphosphate synthase: uppS (L3i22_013320).
- 1-Hydroxy-2-methyl-2-butenyl 4-diphosphate => Dimethylallyl diphosphate. Dimethylallyl diphosphate + 2 Oxidized ferredoxin + H2O <=> 1-Hydroxy-2-methyl-2-butenyl 4-diphosphate + 2 Reduced ferredoxin + 2 H+ (R08210, EC 1.17.7.4). Catalysed by 4-hydroxy-3-methylbut-2-en-1-yl diphosphate reductase: ispH.

## Modules complete in this genome
- C10-C20 isoprenoid biosynthesis, bacteria (M00364)
- C10-C20 isoprenoid biosynthesis, archaea (M00365)
- C5 isoprenoid biosynthesis, non-mevalonate pathway (M00096)
